Phosphatidylethanolamine Biosynthesis PE(16:1(9Z)/24:0) (SMP0015198, PW016070)

Organism: Homo sapiens
Category: Metabolite Pathway / Metabolic

Description:
Phosphatidylethanolamines (PE) are a class of phospholipids that incorporate a phosphoric acid headgroup into a diacylglycerol backbone. They are the second most abundant phospholipid in eukaryotic cell membranes, and contrary to phosphatidylcholine, it is concentrated with phosphatidylserine in the cell membrane's inner leaflet. In Homo sapiens, there exist two phosphatidylethanolamine biosynthesis pathways. In the visualization, all enzymes that are dark green in colour are membrane-localized. The first pathway synthesizes phosphatidylethanolamine from ethanolamine via the Kennedy pathway. First, the cytosol-localized enzyme choline/ethanolamine kinase catalyzes the conversion of choline into phosphocholine. Second, choline-phosphate cytidylyltransferase, localized to the endoplasmic reticulum membrane, catalyzes the conversion of phosphocholine to CDP-choline. Last, choline/ethanolaminephosphotransferase catalyzes phosphatidylcholine biosynthesis from CDP-choline. It requires either magnesium or manganese ions as cofactors. Phosphatidylethanolamine is also synthesized from phosphatidylserine at the mitochondrial inner membrane by phosphatidylserine decarboxylase. Phosphatidylserine, itself, is synthesized using a base-exchange reaction with phosphatidylcholine. This reaction is catalyzed by phosphatidylserine synthase which is located in the endoplasmic reticulum membrane.

Steps:
1. Ethanolamine + Adenosine triphosphate => Adenosine diphosphate + Hydrogen Ion + O-Phosphoethanolamine; catalyst: Choline kinase alpha (CHKA); EC 2.7.1.82
2. Cytidine triphosphate + O-Phosphoethanolamine => CDP-Ethanolamine + Pyrophosphate; catalyst: Ethanolamine-phosphate cytidylyltransferase (PCYT2); EC 2.7.7.14
3. CDP-Ethanolamine + DG(16:1(9Z)/24:0/0:0) => Cytidine monophosphate + PE(16:1(9Z)/24:0); catalyst: Choline/ethanolaminephosphotransferase 1 (CEPT1)
4. L-Serine + PC(16:1(9Z)/24:0) => PS(16:1(9Z)/24:0) + Choline; catalyst: Phosphatidylserine synthase 1 (PTDSS1); EC 2.7.8.-
5. PS(16:1(9Z)/24:0) => PE(16:1(9Z)/24:0) + Carbon dioxide; catalyst: Phosphatidylserine decarboxylase proenzyme (PISD)

Linked pathways:
Phosphatidylcholine Biosynthesis via PC(16:1(9Z)/24:0)

Proteins:
Phosphatidylserine synthase 1 (PTDSS1, P48651); Phosphatidylserine decarboxylase proenzyme (PISD, Q9UG56); Ethanolamine-phosphate cytidylyltransferase (PCYT2, Q99447); Choline/ethanolaminephosphotransferase 1 (CEPT1, Q9Y6K0); Choline kinase alpha (CHKA, P35790)

Metabolites:
Adenosine diphosphate; Adenosine triphosphate; CDP-Ethanolamine; Carbon dioxide; Choline; Cytidine monophosphate; Cytidine triphosphate; DG(16:1(9Z)/24:0/0:0); Ethanolamine; Hydrogen Ion; L-Serine; O-Phosphoethanolamine; PC(16:1(9Z)/24:0); PE(16:1(9Z)/24:0); PS(16:1(9Z)/24:0); Pyrophosphate

References:
PMID 22791820, PMID 10893425, PMID 19915674, PMID 1618328, PMID 16554811, PMID 15489334, PMID 9083101, PMID 14702039